Triacylglycerol Metabolism TG(14:0/16:0/26:0) (SMP0007014, PW007872)

Organism: Saccharomyces cerevisiae
Category: Metabolite Pathway / Metabolic

Description
A triglyceride (TG, triacylglycerol, TAG, or triacylglyceride) is an ester derived from glycerol and three fatty acids. The biosynthesis of triacylglycerol is localized to the endoplasmic reticulum membrane and starts with glycerol 3-phosphate reacting with acyl-CoA through a glycerol-3-phosphate O-acyltransferase resulting in the release of lysophosphatidic acid (LPA). This, in turn, reacts with an acyl-CoA through a lipase complex resulting in the release of CoA and phosphatidic acid. Phosphatidic acid reacts with water through a phosphatidic acid phosphohydrolase 1 resulting in the release of a phosphate and a diacylglycerol. This reaction can be reversed through a CTP-dependent diacylglycerol kinase. The diacylglycerol reacts in the endoplasmic reticulum with an acyl-CoA through a diacylglycerol O-acyltransferase resulting in the release of coenzyme A and a triacylglycerol. Triacylglycerol metabolism begins with a reaction with water through lipase resulting in the release of a fatty acid, hydrogen ion, and a diacylglycerol. Diacylglycerol then reacts with a lipase 3 resulting in the release of a fatty acid and a monoacylglycerol. Monoacylglycerol reacts with monoglyceride lipase resulting in the release of a fatty acid in glycerol.

Reactions
1. long-chain fatty acyl-CoA + Glycerol 3-phosphate => Coenzyme A + LPA(14:0/0:0); catalyst: Glycerol-3-phosphate O-acyltransferase (GPT2, SCT1); EC 2.3.1.15,2.3.1.42
2. long-chain fatty acyl-CoA + LPA(14:0/0:0) => Coenzyme A + PA(14:0/16:0); catalyst: oleoyl-CoA: lysophosphatidate acyltransferase (LOA1, ALE1, TGL4, SLC1, TGL5); EC 2.3.1.23,2.3.1.51
3. Water + PA(14:0/16:0) => DG(14:0/26:0/0:0) + Phosphate; catalyst: Phosphatidic acid phosphohydrolase 1 (PAH1); EC 3.1.3.4
4. Water + DG(14:0/26:0/0:0) => Palmitic acid + Hydrogen Ion + MG(16:0/0:0/0:0); catalyst: Lipase 3 (TGL3); EC 3.1.1.3
5. Water + MG(16:0/0:0/0:0) => Glycerol + Palmitic acid + Hydrogen Ion; catalyst: Monoglyceride lipase (YJU3); EC 3.1.1.23
6. DG(14:0/26:0/0:0) + MG(16:0/0:0/0:0) => TG(14:0/16:0/26:0)
7. TG(14:0/16:0/26:0) + Water => Hydrogen Ion + DG(14:0/26:0/0:0) + Fatty Acid; catalyst: triacylglycerol lipase complex (TGL3, TGL4, TGL5, TGL1, TGL2); EC 3.1.1.13
8. Cytidine triphosphate + DG(14:0/26:0/0:0) => CDP + Hydrogen Ion + PA(14:0/16:0); catalyst: CTP-dependent diacylglycerol kinase 1 (DGK1); EC 2.7.1.174
9. long-chain fatty acyl-CoA + DG(14:0/26:0/0:0) => Coenzyme A + TG(14:0/16:0/26:0); catalyst: Diacylglycerol O-acyltransferase 1 (DGA1); EC 2.3.1.20,2.3.1.22
10. long-chain fatty acyl-CoA + Glycerol 3-phosphate => Coenzyme A + LPA(14:0/0:0); catalyst: glycerol-3-phosphate O-acyltransferase / dihydroxyacetone phosphate acyltransferase (GPT2); EC 2.3.1.15,2.3.1.42

Proteins
Lipase 3 (TGL3, P40308); Lipase 2 (TGL2, P54857); Lipase 5 (TGL5, Q12043); Lipase 4 (TGL4, P36165); Diacylglycerol O-acyltransferase 1 (DGA1, Q08650); Sterol esterase TGL1 (TGL1, P34163); Monoglyceride lipase (YJU3, P28321); Glycerol-3-phosphate O-acyltransferase 2 (GPT2, P36148); Glycerol-3-phosphate O-acyltransferase 1 (SCT1, P32784); acyl-CoA:lyso-phospholipid acyltransferase (ALE1, Q08548); Probable 1-acyl-sn-glycerol-3-phosphate acyltransferase (SLC1, P33333); Lysophosphatidic acid:oleoyl-CoA acyltransferase 1 (LOA1, Q06508); glycerol-3-phosphate O-acyltransferase / dihydroxyacetone phosphate acyltransferase (GPT2, P36148); CTP-dependent diacylglycerol kinase 1 (DGK1, Q12382); Phosphatidic acid phosphohydrolase 1 (PAH1, P32567)

Metabolites
CDP; Coenzyme A; Cytidine triphosphate; DG(14:0/26:0/0:0); Fatty Acid; Glycerol; Glycerol 3-phosphate; Hydrogen Ion; LPA(14:0/0:0); MG(16:0/0:0/0:0); PA(14:0/16:0); Palmitic acid; Phosphate; TG(14:0/16:0/26:0); Water; long-chain fatty acyl-CoA

References
PMID 10515935, PMID 16916618, PMID 16267052, PMID 22345606, PMID 11544256, PMID 8196765, PMID 24374639, PMID 7608137, PMID 1332308, PMID 9169874, PMID 8972579, PMID 8203164, PMID 8408076, PMID 9169867